blankName (saracardoso/Metabolic_Models): Glycosylphosphatidylinositol (GPI)-anchor biosynthesis
Organism: Homo sapiens
29 reactions and 25 genes.

- PI pool + UDP-N-acetylglucosamine -> H+ + N-acetyl-D-glucosaminylphosphatidylinositol + UDP in the cytosol. MAR08379 (EC 2.4.1.198), encoded by (PIGQ and PIGH and PIGC and PIGA) or HERC3 or PYURF or PIGP or PIGY.
- H2O + N-acetyl-D-glucosaminylphosphatidylinositol -> 6-(alpha-D-glucosaminyl)-1-phosphatidyl-1D-myo-inositol + acetate in the cytosol. MAR08380 (EC 3.5.1.89), encoded by PIGL.
- 6-(alpha-D-glucosaminyl)-1-phosphatidyl-1D-myo-inositol + palmitoyl-CoA -> CoA + glucosaminyl-acylphosphatidylinositol in the cytosol. MAR08381 (EC 2.3.-.-), encoded by PIGW.
- PI pool + UDP-N-acetylglucosamine -> H+ + N-acetyl-D-glucosaminylphosphatidylinositol + UDP in the endoplasmic reticulum. MAR07185 (EC 2.4.1.198), encoded by (PIGQ and PIGH and PIGC and PIGA) or HERC3 or PYURF or PIGP or PIGY. Closed in the default model.
- H2O + N-acetyl-D-glucosaminylphosphatidylinositol -> 6-(alpha-D-glucosaminyl)-1-phosphatidyl-1D-myo-inositol + acetate in the endoplasmic reticulum. MAR07186 (EC 3.5.1.89), encoded by PIGL. Closed in the default model.
- 6-(alpha-D-glucosaminyl)-1-phosphatidyl-1D-myo-inositol + palmitoyl-CoA -> CoA + glucosaminyl-acylphosphatidylinositol in the endoplasmic reticulum. MAR07187 (EC 2.3.-.-), encoded by PIGW. Closed in the default model.
- dolichyl-phosphate-D-mannose + glucosaminyl-acylphosphatidylinositol -> dolichyl-phosphate + H+ + mgacpail heparan sulfate in the endoplasmic reticulum. MAR08383 (EC 2.4.1.-), encoded by PIGM and PIGX.
- dolichyl-phosphate-D-mannose + mgacpail heparan sulfate -> dolichyl-phosphate + H+ + m2gacpail heparan sulfate in the endoplasmic reticulum. MAR08384 (EC 2.4.1.-), encoded by PIGV.
- dolichyl-phosphate-D-mannose + m2gacpail heparan sulfate -> dolichyl-phosphate + H+ + m3gacpail heparan sulfate in the endoplasmic reticulum. MAR08385 (EC 2.4.1.-), encoded by PIGB.
- m3gacpail heparan sulfate + PE-LD pool -> 1,2-diacylglycerol-LD-PE pool + em3gacpail heparan sulfate in the endoplasmic reticulum. MAR08393, encoded by PIGF or PIGO or PIGG. Closed in the default model.
- em3gacpail heparan sulfate + PE-LD pool -> 1,2-diacylglycerol-LD-PE pool + emem2gacpail heparan sulfate in the endoplasmic reticulum. MAR08395, encoded by PIGF or PIGG. Closed in the default model.
- emem2gacpail heparan sulfate + PE-LD pool -> 1,2-diacylglycerol-LD-PE pool + gpi heparan sulfate in the endoplasmic reticulum. MAR08399 (EC 2.7.-.-), encoded by PIGN. Closed in the default model.
- glycophosphatidylinositol-(GPI)-anchored-protein-precursor + gpi heparan sulfate -> gpi_prot heparan sulfate + gpi_sig in the endoplasmic reticulum. MAR08404, encoded by PIGS and PIGU and PIGT and PIGK and GPAA1.
- gpi_prot heparan sulfate + H2O -> dgpi_prot heparan sulfate + H+ + palmitate in the endoplasmic reticulum. MAR08405 (EC 3.1.-.-), encoded by PGAP1.
- em3gacpail heparan sulfate + PE-LD pool -> 1,2-diacylglycerol-LD-PE pool + em2emgacpail heparan sulfate in the endoplasmic reticulum. MAR08397 (EC 2.7.-.-), encoded by PIGN. Closed in the default model.
- dolichyl-phosphate-D-mannose + em2emgacpail heparan sulfate -> dolichyl-phosphate + H+ + mem2emgacpail heparan sulfate in the endoplasmic reticulum. MAR08390 (EC 2.4.1.-), encoded by PIGZ.
- glycophosphatidylinositol-(GPI)-anchored-protein-precursor + mem2emgacpail heparan sulfate -> gpi_sig + mem2emgacpail_prot heparan sulfate in the endoplasmic reticulum. MAR08407, encoded by PIGS and PIGU and PIGT and PIGK and GPAA1.
- em2emgacpail heparan sulfate + PE-LD pool -> 1,2-diacylglycerol-LD-PE pool + gpi heparan sulfate in the endoplasmic reticulum. MAR08398, encoded by PIGF or PIGG.
- em2emgacpail heparan sulfate + glycophosphatidylinositol-(GPI)-anchored-protein-precursor -> em2emgacpail_prot heparan sulfate + gpi_sig in the endoplasmic reticulum. MAR08402, encoded by PIGS and PIGU and PIGT and PIGK and GPAA1.
- em2emgacpail_prot heparan sulfate + H2O -> dem2emgacpail_prot heparan sulfate + H+ + palmitate in the endoplasmic reticulum. MAR08403 (EC 3.1.-.-), encoded by PGAP1.
- m3gacpail heparan sulfate + PE-LD pool -> 1,2-diacylglycerol-LD-PE pool + m2emgacpail heparan sulfate in the endoplasmic reticulum. MAR08394 (EC 2.7.-.-), encoded by PIGN. Closed in the default model.
- dolichyl-phosphate-D-mannose + m2emgacpail heparan sulfate -> dolichyl-phosphate + H+ + m3emgacpail heparan sulfate in the endoplasmic reticulum. MAR08389 (EC 2.4.1.-), encoded by PIGZ. Closed in the default model.
- m3emgacpail heparan sulfate + PE-LD pool -> 1,2-diacylglycerol-LD-PE pool + mem2emgacpail heparan sulfate in the endoplasmic reticulum. MAR08401, encoded by PIGF or PIGO or PIGG. Closed in the default model.
- m2emgacpail heparan sulfate + PE-LD pool -> 1,2-diacylglycerol-LD-PE pool + em2emgacpail heparan sulfate in the endoplasmic reticulum. MAR08396, encoded by PIGF or PIGO or PIGG.
- glycophosphatidylinositol-(GPI)-anchored-protein-precursor + m3gacpail heparan sulfate -> gpi_sig + m3gacpail_prot heparan sulfate in the endoplasmic reticulum. MAR08406, encoded by PIGS and PIGU and PIGT and PIGK and GPAA1.
- m2gacpail heparan sulfate + PE-LD pool -> 1,2-diacylglycerol-LD-PE pool + memgacpail heparan sulfate in the endoplasmic reticulum. MAR08392 (EC 2.7.-.-), encoded by PIGN.
- dolichyl-phosphate-D-mannose + memgacpail heparan sulfate -> dolichyl-phosphate + H+ + m2emgacpail heparan sulfate in the endoplasmic reticulum. MAR08388 (EC 2.4.1.-), encoded by PIGB.
- mgacpail heparan sulfate + PE-LD pool -> 1,2-diacylglycerol-LD-PE pool + emgacpail heparan sulfate in the endoplasmic reticulum. MAR08391 (EC 2.7.-.-), encoded by PIGN. Closed in the default model.
- dolichyl-phosphate-D-mannose + emgacpail heparan sulfate -> dolichyl-phosphate + H+ + memgacpail heparan sulfate in the endoplasmic reticulum. MAR08387 (EC 2.4.1.-), encoded by PIGV. Closed in the default model.

Genes: PIGQ, PIGH, PIGC, PIGA, HERC3, PYURF, PIGP, PIGY, PIGL, PIGW, PIGM, PIGX, PIGV, PIGB, PIGZ, PIGN, PIGF, PIGO, PIGG, PIGS, PIGU, PIGT, PIGK, GPAA1, PGAP1